Reactions with no subsystem in an organism or community that the file does not name (part 1 of 3)
Subsystem of GCA_030296915.1 (dienerlab/2026_strain_course), a genome-scale metabolic model of an organism or community that the file does not name. It holds 434 reactions and 81 genes.

- Phosphoenolpyruvate [cytosol] + TRHL [extracellular space] -> Pyruvate [cytosol] + Trehalose 6-phosphate [cytosol]. trehalose transport via PEP:Pyr PTS, encoded by AP028031_1_597 or AP028031_1_712.
- H+ [extracellular space] + Pyruvate [extracellular space] <-> H+ [cytosol] + Pyruvate [cytosol]. pyruvate reversible transport via proton symport, encoded by AP028031_1_248.
- Phosphoenolpyruvate [cytosol] + L-Ascorbate [extracellular space] <-> Pyruvate [cytosol] + L-Ascorbate 6-phosphate [cytosol]. L-ascorbate transport via PEP:Pyr PTS (periplasm), no gene assigned.
- Pyruvate + PM <-> L-Alanine + Pyridoxal in the cytosol. Pyridoxamine:pyruvate aminotransferase (EC 2.6.1.30), no gene assigned.
- Na+ [extracellular space] + L-Alanine [extracellular space] <-> L-Alanine [cytosol] + Na+ [cytosol]. Alanine-Sodium symporter, encoded by AP028031_1_1799 or AP028031_1_282 or AP028031_1_621 or AP028031_1_652 or AP028031_1_826.
- H+ [extracellular space] + L-Alanine [extracellular space] <-> H+ [cytosol] + L-Alanine [cytosol]. L-alanine transport in via proton symport, encoded by AP028031_1_1799 or AP028031_1_282 or AP028031_1_621 or AP028031_1_652 or AP028031_1_826.
- 36.5027 H2O + 0.00443444 TPP + 0.00443444 Riboflavin + 41.3099 ATP + 0.00443444 NAD + 0.00443444 NADP + 0.302882 L-Glutamate + 0.302882 L-Glutamine + 0.0434227 UTP + 0.131708 L-Methionine + 0.00443444 S-Adenosyl-L-methionine + 0.00443444 CoA + 0.25153 L-Serine + 0.310489 L-Alanine + 0.065235 GTP + 0.172124 L-Aspartate + 0.475006 Glycine + 0.37563 L-Lysine + 0.172124 L-Asparagine + 0.00729445 Sulfate + 0.224427 L-Arginine + 0.0401912 CTP + 0.063239 L-Tryptophan + 0.204457 L-Phenylalanine + 0.128855 L-Tyrosine + 0.216819 L-Threonine + 0.0660919 L-Cysteine + 0.00443444 FAD + 0.00443444 Tetrahydrofolate + 0.00443444 10-Formyltetrahydrofolate + 0.00443444 5-Methyltetrahydrofolate + 0.403208 L-Leucine + 0.0142772 dATP + 0.00443444 Putrescine + 0.0950963 L-Histidine + 0.357086 L-Valine + 0.186864 L-Proline + 0.0277901 dGTP + 0.0142772 TTP + 0.313818 L-Isoleucine + 0.0277901 dCTP + 0.00189232 Bactoprenyl diphosphate + 0.00443444 Pyridoxal phosphate + 0.00443444 Heme + 0.00729445 Mn2+ + 0.00729445 Zn2+ + 0.00729445 Co2+ + 0.00443444 Spermidine + 0.00729445 fe3 + 0.00443444 ACP + 0.00729445 Ca2+ + 0.00729445 Cu2+ + 0.00729445 Fe2+ + 0.00729445 K+ + 0.00443444 GSH + 0.00729445 Cl- + 0.00443444 Menaquinone 8 + 0.00443444 2-Demethylmenaquinone 8 + 0.00729445 Mg + 0.00868943 phosphatidylethanolamine dioctadecanoyl + 0.00868943 Diisoheptadecanoylphosphatidylethanolamine + 0.00868943 Dianteisoheptadecanoylphosphatidylethanolamine + 0.00189232 Stearoyllipoteichoic acid (n=24), linked, unsubstituted + 0.00189232 Isoheptadecanoyllipoteichoic acid (n=24), linked, unsubstituted + 0.00189232 Anteisoheptadecanoyllipoteichoic acid (n=24), linked, unsubstituted + 0.00443444 Calomide + 0.00443444 Siroheme + 0.00868943 Phosphatidylglycerol dioctadecanoyl + 0.00868943 Stearoylcardiolipin (B. subtilis) + 0.00868943 Diisoheptadecanoylphosphatidylglycerol + 0.00868943 Isoheptadecanoylcardiolipin (B. subtilis) + 0.00868943 Dianteisoheptadecanoylphosphatidylglycerol + 0.00868943 Anteisoheptadecanoylcardiolipin (B. subtilis) + 0.00189232 tcam + 0.00189232 Peptidoglycan polymer (n subunits) + 0.00189232 glycerol teichoic acid (n=45), linked, unsubstituted + 0.00189232 glycerol teichoic acid (n=45), linked, D-ala substituted + 0.00189232 glycerol teichoic acid (n=45), linked, glucose substituted + 0.00189232 Stearoyllipoteichoic acid (n=24), linked, glucose substituted + 0.00189232 Isoheptadecanoyllipoteichoic acid (n=24), linked, glucose substituted + 0.00189232 Anteisoheptadecanoyllipoteichoic acid (n=24), linked, glucose substituted + 0.00189232 Stearoyllipoteichoic acid (n=24), linked, N-acetyl-D-glucosamine + 0.00189232 Isoheptadecanoyllipoteichoic acid (n=24), linked, N-acetyl-D-glucosamine + 0.00189232 Anteisoheptadecanoyllipoteichoic acid (n=24), linked, N-acetyl-D-glucosamine + 0.00189232 Stearoyllipoteichoic acid (n=24), linked, D-alanine substituted + 0.00189232 Isoheptadecanoyllipoteichoic acid (n=24), linked, D-alanine substituted + 0.00189232 Anteisoheptadecanoyllipoteichoic acid (n=24), linked, D-alanine substituted -> 0.285899 PPi + 41.2497 Phosphate + 41.257 H+ + 41.257 ADP + 0.00443444 apo-ACP + 0.00443444 Dimethylbenzimidazole + 0.00443444 Cobinamide + 0.00756929 Peptidoglycan polymer (n-1 subunits) + Biomass in the cytosol. Bacterial Gram-positive biomass reaction, no gene assigned.
- Nicotinate ribonucleotide + Dimethylbenzimidazole <-> H+ + Niacin + alpha-Ribazole 5'-phosphate in the cytosol. Nicotinate-nucleotide:dimethylbenzimidazole phospho-D-ribosyltransferase (EC 2.4.2.21), no gene assigned.
- H2O + alpha-Ribazole 5'-phosphate -> Phosphate + alpha-Ribazole in the cytosol. alpha-ribazole 5-phosphate phosphatase (EC 3.1.3.73), no gene assigned.
- alpha-Ribazole + Adenosylcobinamide-GDP <-> H+ + GMP + Calomide in the cytosol. Adenosylcobalamin 5'-phosphate synthase (EC 2.7.8.26), no gene assigned.
- H+ + ATP + GMP <-> ADP + GDP in the cytosol. ATP:GMP phosphotransferase (EC 2.7.4.8), no gene assigned.
- H2O + GMP -> Phosphate + Guanosine in the cytosol. Guanosine 5'-monophosphate phosphohydrolase (EC 3.1.3.5), no gene assigned.
- H+ [extracellular space] + Guanosine [extracellular space] <-> H+ [cytosol] + Guanosine [cytosol]. Guanosine ion-coupled transport, encoded by AP028031_1_160.
- H+ [extracellular space] + Guanosine [periplasm] <-> H+ [cytosol] + Guanosine [cytosol]. transport of guanosine [extraorganism-cytosol](secondary symport), encoded by AP028031_1_160.
- ATP + Cobinamide <-> Triphosphate + Adenosyl cobinamide in the cytosol. ATP:cobinamide Cobeta-adenosyltransferase (EC 2.5.1.17), no gene assigned.
- ATP + Adenosyl cobinamide -> H+ + ADP + Adenosyl cobinamide phosphate in the cytosol. Adenosyl cobinamide kinase (EC 2.7.1.156), no gene assigned.
- GTP + Adenosyl cobinamide phosphate <-> PPi + Adenosylcobinamide-GDP in the cytosol. Adenosyl cobinamide phosphate guanyltransferase (EC 2.7.7.62), no gene assigned.
- CoA + apo-ACP <-> H+ + ACP + Adenosine 3-5-bisphosphate in the cytosol. CoA:apo-[acyl-carrier-protein] pantetheinephosphotransferase (EC 2.7.8.7), no gene assigned.
- H2O + Adenosine 3-5-bisphosphate -> Phosphate + AMP in the cytosol. Adenosine 3',5'-bisphosphate 3'-phosphohydrolase (EC 3.1.3.7), no gene assigned.
- H+ + Myristoyl-ACP + 1-tetradecanoyl-sn-glycerol 3-phosphate <-> ACP + 1,2-ditetradecanoyl-sn-glycerol 3-phosphate in the cytosol. 1-tetradecanoyl-sn-glycerol 3-phosphate O-acyltransferase (n-C14:0) (EC 2.3.1.51), no gene assigned.
- Glycerol-3-phosphate + Myristoyl-ACP <-> ACP + 1-tetradecanoyl-sn-glycerol 3-phosphate in the cytosol. glycerol-3-phosphate acyltransferase (C14:0) (EC 2.3.1.15), no gene assigned.
- H+ + Myristoyl-CoA + 1-tetradecanoyl-sn-glycerol 3-phosphate -> CoA + 1,2-ditetradecanoyl-sn-glycerol 3-phosphate in the cytosol. myristoyl-1-acylglycerol-3-phosphate O-acyltransferase (EC 2.3.1.51), no gene assigned.
- CTP + 1,2-ditetradecanoyl-sn-glycerol 3-phosphate -> PPi + H+ + CDP-1,2-ditetradecanoylglycerol in the cytosol. CDP-diacylglycerol synthetase (n-C14:0) (EC 2.7.7.41), no gene assigned.
- Glycerol-3-phosphate + CDP-1,2-ditetradecanoylglycerol -> CMP + Phosphatidylglycerophosphate ditetradecanoyl in the cytosol. Phosphatidylglycerol synthase (n-C14:0) (EC 2.7.8.5), no gene assigned.
- Prenol-45n teichoic acid + Peptidoglycan polymer (n-1 subunits) <-> H+ + Undecaprenylphosphate + glycerol teichoic acid (n=45), linked, unsubstituted in the cytosol. Teichoic acid (unsubstituted) export (EC 7.5.2.4), no gene assigned.
- UDP-N-acetylglucosamine + Undecaprenylphosphate <-> UMP + Undecaprenyl diphospho N-acetyl-glucosamine in the cytosol. UDP-N-acetyl-D-glucosamine:undecaprenyl-phosphate N-acetyl-D-glucosamine phosphotransferase (EC 2.7.8.33), no gene assigned.
- H2O + 30 UDP-glucose + 30 UDP-N-acetyl-D-galactosamine <-> 30 H+ + 30 UDP + 30 UMP + tcam in the cytosol. TECA4S, no gene assigned.
- H2O + UMP -> Phosphate + Uridine in the cytosol. Uridine 5'-monophosphate phosphohydrolase (EC 3.1.3.5), no gene assigned.
- ATP + Uridine -> H+ + ADP + UMP in the cytosol. ATP:uridine 5'-phosphotransferase (EC 2.7.1.48, 2.7.1.213), no gene assigned.
- GTP + Uridine -> H+ + UMP + GDP in the cytosol. GTP:uridine 5'-phosphotransferase (EC 2.7.1.48, 2.7.1.213), no gene assigned.
- UDP-N-acetyl-D-mannosamine + Undecaprenyl diphospho N-acetyl-glucosamine <-> UDP + N-Acetyl-beta-D-mannosaminyl-1,4-N-acetyl-D- glucosaminyldiphosphoundecaprenol in the cytosol. UDP-N-acetyl-D-mannosamine:N-acetyl-beta-D-glucosaminyldiphosphoundecaprenol beta-1,4-N-acetylmannosaminyltransferase (EC 2.4.1.187), no gene assigned.
- Peptidoglycan polymer (n-1 subunits) + Prenol-45n teichoic acid-glucose substituted <-> H+ + Undecaprenylphosphate + glycerol teichoic acid (n=45), linked, glucose substituted in the cytosol. Teichoic acid (glucose substituted) export (EC 7.5.2.4), no gene assigned.
- Peptidoglycan polymer (n-1 subunits) + Prenol-45n teichoic acid-alanine substituted <-> H+ + Undecaprenylphosphate + glycerol teichoic acid (n=45), linked, D-ala substituted in the cytosol. Teichoic acid (D-alanine substituted) export (EC 7.5.2.4), no gene assigned.
- Undecaprenyl-diphospho-N-acetylmuramoyl--N-acetylglucosamine-L-ala-D-glu-meso-2-6-diaminopimeloyl-D-ala-D-ala + Peptidoglycan polymer (n-1 subunits) <-> Bactoprenyl diphosphate + Peptidoglycan polymer (n subunits) in the cytosol. Peptidoglycan subunit synthesis, no gene assigned.
- Neu5Ac <-> Pyruvate + N-Acetyl-D-mannosamine in the cytosol. N-Acetylneuraminate pyruvate-lyase (N-acetyl-D-mannosamine-forming) (EC 4.1.3.3), no gene assigned.
- NAD + D-Lactate <-> H+ + Pyruvate + NADH in the cytosol. (R)-Lactate:NAD+ oxidoreductase (EC 1.1.1.28), no gene assigned.
- N-Acetyl-D-glucosamine <-> N-Acetyl-D-mannosamine in the cytosol. N-acetyl-D-glucosamine 2-epimerase (EC 5.1.3.8), no gene assigned.
- H2O [cytosol] + ATP [cytosol] + L-Glutamate [extracellular space] -> Phosphate [cytosol] + H+ [cytosol] + ADP [cytosol] + L-Glutamate [cytosol]. ATP phosphohydrolase (polar-amino-acid-importing) (EC 3.6.3.21), encoded by AP028031_1_2026 or AP028031_1_57.
- L-Glutamate [extracellular space] + H+ [extracellular space] <-> H+ [cytosol] + L-Glutamate [cytosol]. GLUt2, encoded by AP028031_1_93.
- L-Glutamate [extracellular space] + Na+ [extracellular space] <-> L-Glutamate [cytosol] + Na+ [cytosol]. Na+/glutamate symport, encoded by AP028031_1_93.
- 2-Oxoglutarate + Glycine <-> Glyoxalate + L-Glutamate in the cytosol. Glycine:2-oxoglutarate aminotransferase (EC 2.6.1.4), no gene assigned.
- 2-Oxoglutarate + GABA <-> L-Glutamate + 4-Oxobutanoate in the cytosol. 4-Aminobutanoate:2-oxoglutarate aminotransferase (EC 2.6.1.19), no gene assigned.
- 2-Oxoglutarate + L-3-Amino-isobutyrate <-> L-Glutamate + 3-Oxo-2-methylpropanoate in the cytosol. L-3-Amino-isobutanoate:2-oxoglutarate aminotransferase (EC 2.6.1.22), no gene assigned.
- NAD + CoA + 3-Oxo-2-methylpropanoate -> CO2 + NADH + Propionyl-CoA in the cytosol. 2-Methyl-3-oxopropanoate:NAD+ oxidoreductase (CoA-propanoylating) (EC 1.2.1.27), no gene assigned.
- H2O + NADP + 4-Oxobutanoate -> 2 H+ + NADPH + Succinate in the cytosol. Succinate-semialdehyde:NADP+ oxidoreductase (EC 1.2.1.79), no gene assigned.
- 2 H+ [extracellular space] + Succinate [extracellular space] <-> 2 H+ [cytosol] + Succinate [cytosol]. Transport of succinate, extracellular (EC 2.A.56.-.-), encoded by AP028031_1_1527 or AP028031_1_2055.
- Succinate [cytosol] + H+ [extracellular space] -> H+ [cytosol] + Succinate [extracellular space]. succinate transport out via proton antiport (periplasm), encoded by AP028031_1_1527 or AP028031_1_2055.
- H2O [cytosol] + ATP [cytosol] + Succinate [extracellular space] -> Phosphate [cytosol] + H+ [cytosol] + ADP [cytosol] + Succinate [cytosol]. Succinate transport via ABC system, encoded by AP028031_1_1154.
- NAD + 4-Hydroxybutanoate <-> H+ + NADH + 4-Oxobutanoate in the cytosol. 4-Hydroxybutanoate:NAD+ oxidoreductase (EC 1.1.1.61), no gene assigned.
- Glyoxalate + L-Serine <-> Glycine + Hydroxypyruvate in the cytosol. L-Serine:glyoxylate aminotransferase (EC 2.6.1.45), no gene assigned.
- Glycine [extracellular space] + H+ [extracellular space] <-> H+ [cytosol] + Glycine [cytosol]. glycine transport in/out via proton symport (EC 2.A.3.1.-), encoded by AP028031_1_1799 or AP028031_1_282 or AP028031_1_621 or AP028031_1_652 or AP028031_1_826.
- Glycine [extracellular space] + Na+ [extracellular space] <-> Glycine [cytosol] + Na+ [cytosol]. glycine transport in via sodium symport (periplasm), encoded by AP028031_1_1799 or AP028031_1_282 or AP028031_1_621 or AP028031_1_652 or AP028031_1_826.
- S-Adenosyl-L-methionine + Glycine <-> H+ + S-Adenosyl-homocysteine + Sarcosine in the cytosol. S-Adenosyl-L-methionine:glycine N-methyltransferase (EC 2.1.1.20), no gene assigned.
- H2O + S-Adenosyl-homocysteine <-> Adenine + S-Ribosylhomocysteine in the cytosol. S-Adenosyl-L-homocysteine homocysteinylribohydrolase (EC 3.2.2.9), no gene assigned.
- PRPP + Adenine -> PPi + H+ + AMP in the cytosol. AMP:diphosphate phospho-D-ribosyltransferase (EC 2.4.2.8), no gene assigned.
- S-Adenosyl-L-methionine + Arterenol <-> H+ + S-Adenosyl-homocysteine + L-Normetanephrine in the cytosol. S-Adenosyl-L-methionine:catechol O-methyltransferase (EC 2.1.1.6), no gene assigned.
- S-Adenosyl-L-methionine + Dihydroxymandelic acid <-> H+ + S-Adenosyl-homocysteine + Vanillylmandelic acid in the cytosol. S-Adenosyl-L-methionine:catechol O-methyltransferase (EC 2.1.1.6), no gene assigned.
- H2O + O2 + Sarcosine -> H2O2 + Glyoxalate + Methanamine in the cytosol. sarcosine:oxygen oxidoreductase (deaminating) (EC 1.4.3.3, 1.4.3.19), no gene assigned.
- NADP + Glycolate <-> H+ + Glyoxalate + NADPH in the cytosol. Glycolate:NADP+ oxidoreductase (EC 1.1.1.26), no gene assigned.
- O2 + Glycine -> H+ + H2O2 + Iminoglycine in the cytosol. glycine oxidase (EC 1.4.3.3, 1.4.3.19), no gene assigned.
- NAD + Glycine + Tetrahydrofolate -> CO2 + NH3 + NADH + 5-10-Methylenetetrahydrofolate in the cytosol. glycine synthase (EC 1.8.1.4), no gene assigned.
- 2 NAD + 5-Methyltetrahydrofolate + 2 Reducedferredoxin <-> 2 NADH + 5-10-Methylenetetrahydrofolate + 2 Oxidizedferredoxin in the cytosol. methylene tetrahydrofolate reductase (bifurcating), no gene assigned.
- H2O + p-Cresol + 4 Oxidizedferredoxin <-> 4 H+ + p-Hydroxybenzaldehyde + 4 Reducedferredoxin in the cytosol. 4-cresol:acceptor oxidoreductase (methyl-hydroxylating) (EC 1.17.9.1), no gene assigned.
- 6 H+ + Sulfite + 6 Reducedferredoxin -> 3 H2O + H2S + 6 Oxidizedferredoxin in the cytosol. sulphite reductase (EC 1.8.7.1), no gene assigned.
- H+ [cytosol] + H2S [cytosol] <-> H+ [extracellular space] + H2S [extracellular space]. h2s transport (periplasm), no gene assigned.
- 8 H+ + 6 Reducedferredoxin + Nitrite -> 2 H2O + NH3 + 6 Oxidizedferredoxin in the cytosol. Ammonia:ferredoxin oxidoreductase (EC 1.7.7.1), no gene assigned.
- NAD + Glycerate <-> H+ + NADH + Hydroxypyruvate in the cytosol. D-Glycerate:NAD+ 2-oxidoreductase (EC 1.1.1.26), no gene assigned.
- H2O [cytosol] + ATP [cytosol] + D-Glucose [extracellular space] -> Phosphate [cytosol] + H+ [cytosol] + D-Glucose [cytosol] + ADP [cytosol]. D-Glucose-ABC transport (EC 7.5.2.-), encoded by AP028031_1_1278.
- D-Glucose + NADP -> H+ + NADPH + Gluconolactone in the cytosol. D-glucose:NADP+ 1-oxidoreductase (EC 1.1.1.119, 1.1.1.360), no gene assigned.
- H2O + Gluconolactone -> H+ + GLCN in the cytosol. D-Glucono-1,5-lactone lactonohydrolase (EC 3.1.1.17), no gene assigned.
- ATP + GLCN -> H+ + ADP + 6-Phospho-D-gluconate in the cytosol. ATP:D-Gluconate 6-phosphotransferase (EC 2.7.1.12), no gene assigned.
- NAD + 6-Phospho-D-gluconate -> CO2 + NADH + D-Ribulose5-phosphate in the cytosol. rxn11040 (EC 1.1.1.343), no gene assigned.
- Formaldehyde + D-Ribulose5-phosphate <-> D-arabino-6-Phospho-hex-3-ulose in the cytosol. D-arabino-hex-3-ulose-6-phosphate formaldehyde-lyase (D-ribulose-5-phosphate-forming) (EC 4.1.2.43), no gene assigned.
- D-arabino-6-Phospho-hex-3-ulose <-> D-fructose-6-phosphate in the cytosol. D-arabino-hex-3-ulose-6-phosphate isomerase (EC 5.3.1.27), no gene assigned.
- alpha-D-Ribose 5-phosphate <-> D-Ribulose5-phosphate in the cytosol. D-ribose-5-phosphate aldose-ketose-isomerase (EC 5.3.1.6), no gene assigned.
- D-Ribulose5-phosphate -> H+ + Formate + 3-4-dihydroxy-2-butanone4-phosphate in the cytosol. D-ribulose 5-phosphate formate-lyase (L-3,4-dihydroxybutan-2-one 4-phosphate-forming) (EC 4.1.99.12), no gene assigned.
- Formate [cytosol] + H+ [extracellular space] + Oxalate [extracellular space] <-> H+ [cytosol] + Oxalate [cytosol] + Formate [extracellular space]. oxalate formate antiporter, no gene assigned.
- 2 H+ [extracellular space] + Oxalate [extracellular space] <-> 2 H+ [cytosol] + Oxalate [cytosol]. Oxalate transport via proton symport, no gene assigned.
- H+ [extracellular space] + GLCN [extracellular space] <-> H+ [cytosol] + GLCN [cytosol]. D-gluconate transport via proton symport, reversible, no gene assigned.
- beta-D-Glucose + NADP <-> H+ + NADPH + Gluconolactone in the cytosol. beta-D-Glucose:NADP+ 1-oxoreductase (EC 1.1.1.119, 1.1.1.360), no gene assigned.
- H2O [cytosol] + Gluconolactone [cytosol] -> GLCN [cytosol] + H+ [extracellular space]. gluconolactonase (EC 3.1.1.17), no gene assigned.
- H2O [cytosol] + ATP [cytosol] + Mn2+ [extracellular space] -> Phosphate [cytosol] + H+ [cytosol] + ADP [cytosol] + Mn2+ [cytosol]. ABC-type manganese permease complex (EC 3.6.3.35, 3.A.1.15.-, 7.2.2.c), encoded by AP028031_1_339.
- 2 H+ [cytosol] + Mn2+ [extracellular space] <-> Mn2+ [cytosol] + 2 H+ [extracellular space]. manganese transport in via proton antiport (EC 2.A.55.-.-), no gene assigned.
- H2O [cytosol] + ATP [cytosol] + L-Aspartate [extracellular space] -> Phosphate [cytosol] + H+ [cytosol] + ADP [cytosol] + L-Aspartate [cytosol]. ATP phosphohydrolase (polar-amino-acid-importing) (EC 3.6.3.21), encoded by AP028031_1_2026 or AP028031_1_57.
- L-Aspartate [extracellular space] + H+ [extracellular space] <-> H+ [cytosol] + L-Aspartate [cytosol]. Aspartate-H+ symport, encoded by AP028031_1_2055.
- H2O [cytosol] + ATP [cytosol] + Sulfate [extracellular space] -> Phosphate [cytosol] + H+ [cytosol] + ADP [cytosol] + Sulfate [cytosol]. sulfate-transporting ATPase (EC 3.6.3.25), encoded by AP028031_1_1513 or AP028031_1_1514 or AP028031_1_1515.
- Sulfate [extracellular space] + 2 H+ [extracellular space] <-> 2 H+ [cytosol] + Sulfate [cytosol]. sulfate transport in via proton symport (EC 2.A.53.-.-), no gene assigned.
- Sulfate [extracellular space] + 2 Na+ [extracellular space] <-> Sulfate [cytosol] + 2 Na+ [cytosol]. sulfate transport via sodium symport, no gene assigned.
- H2O [cytosol] + ATP [cytosol] + L-Arginine [extracellular space] -> Phosphate [cytosol] + H+ [cytosol] + ADP [cytosol] + L-Arginine [cytosol]. ATP phosphohydrolase (polar-amino-acid-importing) (EC 3.6.3.21, 3.A.1.3.-), encoded by AP028031_1_2026 or AP028031_1_57.
- L-Arginine [extracellular space] + H+ [extracellular space] <-> H+ [cytosol] + L-Arginine [cytosol]. Arginine symporter, no gene assigned.
- H2O [cytosol] + ATP [cytosol] + Ornithine [extracellular space] -> Phosphate [cytosol] + H+ [cytosol] + ADP [cytosol] + Ornithine [cytosol]. ornithine transport via ABC system (EC 3.6.3.21), encoded by AP028031_1_2026 or AP028031_1_57.
- H+ + Ornithine -> CO2 + Putrescine in the cytosol. L-ornithine carboxy-lyase (putrescine-forming) (EC 4.1.1.17), no gene assigned.
- H2O [cytosol] + ATP [cytosol] + Glycerol-3-phosphate [extracellular space] -> Phosphate [cytosol] + H+ [cytosol] + ADP [cytosol] + Glycerol-3-phosphate [cytosol]. ATP phosphohydrolase (glycerol-3-phosphate-importing) (EC 3.6.3.20, 7.6.2.j), encoded by AP028031_1_1278 or AP028031_1_1512.
- CTP + Glycerol-3-phosphate <-> PPi + CDPglycerol in the cytosol. CTP:sn-glycerol-3-phosphate cytidylyltransferase (EC 2.7.7.39), no gene assigned.
- Glycerol-3-phosphate + CDP-1,2-dioctadecanoylglycerol -> CMP + Phosphatidylglycerophosphate dioctadecanoyl in the cytosol. Phosphatidylglycerol synthase (n-C18:0) (EC 2.7.8.5), no gene assigned.
- H2O + Phosphatidylglycerophosphate dioctadecanoyl -> Phosphate + H+ + Phosphatidylglycerol dioctadecanoyl in the cytosol. phosphatidylglycerol phosphate phosphatase (n-C18:0) (EC 3.1.3.27), no gene assigned.
- 2 Phosphatidylglycerol dioctadecanoyl <-> Glycerol + Stearoylcardiolipin (B. subtilis) in the cytosol. stearoyl-cardiolipin synthase, no gene assigned.
- 2 Diisoheptadecanoylphosphatidylglycerol <-> Glycerol + Isoheptadecanoylcardiolipin (B. subtilis) in the cytosol. isoheptadecanoyl-cardiolipin synthase, no gene assigned.
- 2 Dianteisoheptadecanoylphosphatidylglycerol <-> Glycerol + Anteisoheptadecanoylcardiolipin (B. subtilis) in the cytosol. anteisoheptadecanoyl-cardiolipin synthase, no gene assigned.
- H2O + Glyceride <-> H+ + Glycerol + Carboxylic acid in the cytosol. 1-acylglycerol acylhydrolase (EC 3.1.1.23, 3.1.1.79), no gene assigned.
- H2O + 1,2-Diacyl-sn-glycerol <-> H+ + Carboxylic acid + Glyceride in the cytosol. 1,2-Diacyl-sn-glycerol acylhydrolase (EC 3.1.1.116, 3.1.1.79, 3.1.1.34), no gene assigned.
- H2O + Triglyceride <-> H+ + Carboxylic acid + 1,2-Diacyl-sn-glycerol in the cytosol. triacylglycerol acylhydrolase (EC 3.1.1.23, 3.1.1.79), no gene assigned.
- ATP + 1,2-Diacyl-sn-glycerol <-> ADP + 1,2-diacyl-sn-glycerol 3-phosphate in the cytosol. ATP:1,2-diacylglycerol 3-phosphotransferase (EC 2.7.1.107), no gene assigned.
- Glycerol-3-phosphate + fa11coa -> CoA + 1-isoheptadecanoyl-sn-glycerol 3-phosphate in the cytosol. isoheptadecanoyl-glycerol-3-phosphate O-acyltransferase (EC 2.3.1.15), no gene assigned.
- fa11coa + 1-isoheptadecanoyl-sn-glycerol 3-phosphate -> H+ + CoA + 1,2-diisoheptadecanoyl-sn-glycerol 3-phosphate in the cytosol. isoheptadecanoyl-1-acylglycerol-3-phosphate O-acyltransferase (EC 2.3.1.51), no gene assigned.
- CTP + 1,2-diisoheptadecanoyl-sn-glycerol 3-phosphate <-> PPi + H+ + CDP-1,2-diisoheptadecanoylglycerol in the cytosol. isoheptadecanoyl-phosphatidate cytidylyltransferase (EC 2.7.7.41), no gene assigned.
- L-Serine + CDP-1,2-diisoheptadecanoylglycerol -> 2 H+ + CMP + Diisoheptadecanoylphosphatidylserine in the cytosol. isoheptadecanoyl-CDPdiacylglycerol-serine O-phosphatidyltransferase (EC 2.7.8.8), no gene assigned.
- Glycerol-3-phosphate + CDP-1,2-diisoheptadecanoylglycerol <-> CMP + Diisoheptadecanoylphosphatidylglycerophosphate in the cytosol. isoheptadecanoyl-CDPdiacylglycerol:sn-glycerol-3-phosphate 3-phosphatidyltransferase (EC 2.7.8.5), no gene assigned.
- H2O + Diisoheptadecanoylphosphatidylglycerophosphate -> Phosphate + H+ + Diisoheptadecanoylphosphatidylglycerol in the cytosol. isoheptadecanoyl-Phosphatidylglycerophosphate phosphohydrolase (EC 3.1.3.27), no gene assigned.
- H2O + 1,2-diisoheptadecanoyl-sn-glycerol 3-phosphate -> Phosphate + H+ + 1,2-Diisoheptadecanoyl-sn-glycerol in the cytosol. isoheptadecanoyl-phosphatidic acid phosphatase (EC 3.1.3.4), no gene assigned.
- UDP-glucose + 1,2-Diisoheptadecanoyl-sn-glycerol <-> UDP + Monoglucosyl-1,2 diisoheptadecanoylglycerol in the cytosol. isoheptadecanoyl-UDP-glucosyltransferase (monoglucosyl), no gene assigned.
- UDP-glucose + Monoglucosyl-1,2 diisoheptadecanoylglycerol <-> UDP + Diglucosyl-1,2 diisoheptadecanoylglycerol in the cytosol. isoheptadecanoyl-UDP-glucosyltransferase (diglucosyl), no gene assigned.
- Glycerol-3-phosphate + fa12coa -> CoA + 1-anteisoheptadecanoyl-sn-glycerol 3-phosphate in the cytosol. anteisoheptadecanoyl-glycerol-3-phosphate O-acyltransferase (EC 2.3.1.15), no gene assigned.
- fa12coa + 1-anteisoheptadecanoyl-sn-glycerol 3-phosphate -> H+ + CoA + 1,2-dianteisoheptadecanoyl-sn-glycerol 3-phosphate in the cytosol. anteisoheptadecanoyl-1-acylglycerol-3-phosphate O-acyltransferase (EC 2.3.1.51), no gene assigned.
- CTP + 1,2-dianteisoheptadecanoyl-sn-glycerol 3-phosphate <-> PPi + H+ + CDP-1,2-dianteisoheptadecanoylglycerol in the cytosol. anteisoheptadecanoyl-phosphatidate cytidylyltransferase (EC 2.7.7.41), no gene assigned.
- L-Serine + CDP-1,2-dianteisoheptadecanoylglycerol -> 2 H+ + CMP + Dianteisoheptadecanoylphosphatidylserine in the cytosol. anteisoheptadecanoyl-CDPdiacylglycerol-serine O-phosphatidyltransferase (EC 2.7.8.8), no gene assigned.
- Glycerol-3-phosphate + CDP-1,2-dianteisoheptadecanoylglycerol <-> CMP + Dianteisoheptadecanoylphosphatidylglycerophosphate in the cytosol. anteisoheptadecanoyl-CDPdiacylglycerol:sn-glycerol-3-phosphate 3-phosphatidyltransferase (EC 2.7.8.5), no gene assigned.
- H2O + Dianteisoheptadecanoylphosphatidylglycerophosphate -> Phosphate + H+ + Dianteisoheptadecanoylphosphatidylglycerol in the cytosol. anteisoheptadecanoyl-Phosphatidylglycerophosphate phosphohydrolase (EC 3.1.3.27), no gene assigned.
- H2O + 1,2-dianteisoheptadecanoyl-sn-glycerol 3-phosphate -> Phosphate + H+ + 1,2-Dianteisoheptadecanoyl-sn-glycerol in the cytosol. anteisoheptadecanoyl-phosphatidic acid phosphatase (EC 3.1.3.4), no gene assigned.
- UDP-glucose + 1,2-Dianteisoheptadecanoyl-sn-glycerol <-> UDP + Monoglucosyl-1,2 dianteisoheptadecanoylglycerol in the cytosol. anteisoheptadecanoyl-UDP-glucosyltransferase (monoglucosyl), no gene assigned.
- UDP-glucose + Monoglucosyl-1,2 dianteisoheptadecanoylglycerol <-> UDP + Diglucosyl-1,2 dianteisoheptadecanoylglycerol in the cytosol. anteisoheptadecanoyl-UDP-glucosyltransferase (diglucosyl), no gene assigned.
- Glycerol-3-phosphate + fa1coa -> CoA + 1-isotetradecanoyl-sn-glycerol 3-phosphate in the cytosol. isotetradecanoyl-glycerol-3-phosphate O-acyltransferase (EC 2.3.1.15), no gene assigned.
- fa1coa + 1-isotetradecanoyl-sn-glycerol 3-phosphate -> H+ + CoA + 1,2-diisotetradecanoyl-sn-glycerol 3-phosphate in the cytosol. isotetradecanoyl-1-acylglycerol-3-phosphate O-acyltransferase (EC 2.3.1.51), no gene assigned.
- CTP + 1,2-diisotetradecanoyl-sn-glycerol 3-phosphate <-> PPi + H+ + CDP-1,2-diisotetradecanoylglycerol in the cytosol. isotetradecanoyl-phosphatidate cytidylyltransferase (EC 2.7.7.41), no gene assigned.
- Glycerol-3-phosphate + CDP-1,2-diisotetradecanoylglycerol <-> CMP + Diisotetradecanoylphosphatidylglycerophosphate in the cytosol. isotetradecanoyl-CDPdiacylglycerol:sn-glycerol-3-phosphate 3-phosphatidyltransferase (EC 2.7.8.5), no gene assigned.
- H2O + Diisotetradecanoylphosphatidylglycerophosphate -> Phosphate + H+ + Diisotetradecanoylphosphatidylglycerol in the cytosol. isotetradecanoyl-Phosphatidylglycerophosphate phosphohydrolase (EC 3.1.3.27), no gene assigned.
- Glycerol-3-phosphate + Ubiquinone-8 -> Glycerone-phosphate + Ubiquinol-8 in the cytosol. sn-glycerol 3-phosphate:ubiquinone-8 oxidoreductase (EC 1.1.5.3), no gene assigned.
- Glycerol-3-phosphate + strcoa -> CoA + 1-octadecanoyl-sn-glycerol 3-phosphate in the cytosol. acyl-CoA:sn-glycerol-3-phosphate 1-O-acyltransferase (EC 2.3.1.15), no gene assigned.
- H+ + strcoa + 1-octadecanoyl-sn-glycerol 3-phosphate -> CoA + 1,2-dioctadecanoyl-sn-glycerol 3-phosphate in the cytosol. stearoyl-1-acylglycerol-3-phosphate O-acyltransferase (EC 2.3.1.51), no gene assigned.
- CTP + 1,2-dioctadecanoyl-sn-glycerol 3-phosphate -> PPi + H+ + CDP-1,2-dioctadecanoylglycerol in the cytosol. CDP-diacylglycerol synthetase (n-C18:0) (EC 2.7.7.41), no gene assigned.
- L-Serine + CDP-1,2-dioctadecanoylglycerol -> 2 H+ + CMP + phosphatidylserine dioctadecanoyl in the cytosol. Phosphatidylserine syntase (n-C18:0) (EC 2.7.8.8), no gene assigned.